One subsystem of 2702.169 (emmamglass/bacterialvaginosis_interactions), a genome-scale metabolic model of Gardnerella vaginalis: 4 reactions and 5 genes.
The model file names no subsystems; reactions are grouped by the subsystem or pathway that their identifiers have in BiGG, VMH, KEGG or MetaCyc, so a group may be only a fragment of its pathway.
Identifiers like vei:Veis_0353 are KEGG genes, often of other species, which seem to stand in for this genome's matching genes.

reaction | equation | compartment | EC | gene rule | PMID
Acylamide aminohydrolase | Benzamide + H2O → Benzoate + NH3 | cytosol | 3.5.1.4 | vei:Veis_0353 or lagg:B0E33_10030 | -
nitrosobenzene:NADP+ oxidoreductase | Nitrobenzol + NADPH + H+ ⇌ Nitrosobenzene + H2O + NADP | cytosol | 1.7.1.- | ag:AAK26512 | -
hydroxylaminobenzene:NADP+ oxidoreductase | NADPH + H+ + Nitrosobenzene ⇌ N-Hydroxyarylamine + NADP | cytosol | 1.7.1.- | ag:AAK26512 | -
vanillin:NAD oxidoreductase | Vanillin + H2O + NAD ⇌ Vanillate + NADH + 2 H+ | cytosol | 1.2.1.67 | pstg:E8M01_18255 or phr:C6569_00880 | -

Subsystem: Aminobenzoate degradation